Pathway: Porphyrin metabolism - Bifidobacterium breve UCC2003
KEGG pathway bbru00860
Organism: Bifidobacterium breve UCC2003 (Prokaryotes > Bacteria > Actinomycetota > Bifidobacterium)
Projected from a reference pathway through KEGG orthologs, so not all of it need apply to this organism.
Class: Metabolism > Metabolism of cofactors and vitamins

Porphyrins are a group of chemical compounds with the backbone ring structure consisting of four linked pyrrole units. Metal complexes of porphyrins, as well as those of corrinoids with the one-carbon shorter ring structure, play important biological roles. They include iron-containing heme, magnesium-containing chlorophyll, nickel-containing coenzyme F430 and cobalt-containing cobamide (such as vitamin B12 coenzyme) as shown in this map.

## Reactions
* L-Glutamate => L-Glutamyl-tRNA(Glu). tRNA(Glu) + L-Glutamate + ATP <=> L-Glutamyl-tRNA(Glu) + Diphosphate + AMP (R05578, EC 6.1.1.17). Catalysed by glutamyl-tRNA synthetase: gltX1 (Bbr_0196).
